# Spermidine Biosynthesis I (SMP0472016)

Organism: Paenibacillus lactis 154
Category: Metabolite Pathway / Metabolic
Propagated by homology from SMP0002054

## Description
Spermidine is formed from decarboxy-SAM and putrescine by catalyzing spermidine synthase (also knowns as polyamine aminopropyltransferase). The source of putrescine is transported from outside of cell by putrescine/spermidine ABC transporter. Decarboxy-SAM comes from S-Adenosylmethionine with catalyzation of adenosylmethionine decarboxylase and cofactors: pyruvic acid and magnesium. The other product of the aminopropyltransferase reaction is S-methyl-5'-thioadenosine (MTA), which can be recycled back to L-methionine in many organisms, but not in E. coli. Inhibition of E. coli adenosylmethionine decarboxylase by spermidine appears to be the most significant regulator of polyamine biosynthesis, probably limiting it when the intracellular spermidine concentration becomes excessive. In E. coli most intracellular spermidine is bound to nucleic acids and phospholipids. (EcoCyc)